Pathway: Carbapenem biosynthesis - Mycobacterium leprae Br4923
KEGG pathway mlb00332
Organism: Mycobacterium leprae Br4923 (Prokaryotes > Bacteria > Actinomycetota > Mycobacterium)
Derived from the reference map by orthology, which does not show that the pathway is active here.
Only part of this genome's gene assignments is listed here.
Class: Metabolism > Biosynthesis of other secondary metabolites

Reactions:
* L-Glutamate => L-Glutamyl 5-phosphate. ATP + L-Glutamate <=> ADP + L-Glutamyl 5-phosphate (R00239, EC 2.7.2.11). Catalysed by glutamate 5-kinase: proB (MLBr01464).
* L-Glutamyl 5-phosphate => L-Glutamate 5-semialdehyde. L-Glutamate 5-semialdehyde + Orthophosphate + NADP+ <=> L-Glutamyl 5-phosphate + NADPH + H+ (R03313, EC 1.2.1.41). Catalysed by glutamate-5-semialdehyde dehydrogenase: proA (MLBr01458).
